Cell Envelope Biosynthesis in an organism or community that the file does not name
Subsystem of iSBO_1134 (pascalaldo/bigg_models_data), a genome-scale metabolic model of an organism or community that the file does not name. It holds 134 reactions and 53 genes.
The model file names no subsystems; reactions are grouped by the subsystem or pathway that their identifiers have in BiGG, VMH, KEGG or MetaCyc, so a group may be only a fragment of its pathway.

reaction | equation | compartment | EC | gene rule | PMID
3OAR40: 3-oxoacyl-[acyl-carrier-protein] reductase (n-C4:0) | Acetoacetyl-ACP + H+ + NADPH <-> (3R)-3-Hydroxyacyl-[acyl-carrier protein] + NADP+ | cytosol | 1.1.1.100 | SBO_1970 | -
3HAD40: 3-hydroxyacyl-[acyl-carrier-protein] dehydratase (n-C4:0) | (3R)-3-Hydroxyacyl-[acyl-carrier protein] -> But-2-enoyl-[acyl-carrier protein] + H2O | cytosol | 4.2.1.58 | SBO_2277 or SBO_0168 | -
EAR40x: enoyl-[acyl-carrier-protein] reductase (NADH) (n-C4:0) | But-2-enoyl-[acyl-carrier protein] + H+ + NADH -> Butyryl-ACP (n-C4:0ACP) + NAD+ | cytosol | 2.3.1.- | SBO_1774 | -
3OAS60: 3-oxoacyl-[acyl-carrier-protein] synthase (n-C6:0) | Butyryl-ACP (n-C4:0ACP) + H+ + Malonyl-[acyl-carrier protein] -> 3-Oxohexanoyl-[acyl-carrier protein] + acyl carrier protein + CO2 | cytosol | 2.3.1.86 | SBO_1968 or SBO_2360 | -
3OAR60: 3-oxoacyl-[acyl-carrier-protein] reductase (n-C6:0) | 3-Oxohexanoyl-[acyl-carrier protein] + H+ + NADPH <-> (R)-3-Hydroxyhexanoyl-[acyl-carrier protein] + NADP+ | cytosol | 1.1.1.100, 2.3.1.-, 2.3.1.85 | SBO_1970 | -
3HAD60: 3-hydroxyacyl-[acyl-carrier-protein] dehydratase (n-C6:0) | (R)-3-Hydroxyhexanoyl-[acyl-carrier protein] -> H2O + trans-Hex-2-enoyl-[acyl-carrier protein] | cytosol | 2.3.1.-, 2.3.1.85, 2.3.1.86 | SBO_2277 or SBO_0168 | -
EAR60x: enoyl-[acyl-carrier-protein] reductase (NADH) (n-C6:0) | H+ + NADH + trans-Hex-2-enoyl-[acyl-carrier protein] -> Hexanoyl-ACP (n-C6:0ACP) + NAD+ | cytosol | 2.3.1.- | SBO_1774 | -
3OAS80: 3-oxoacyl-[acyl-carrier-protein] synthase (n-C8:0) | H+ + Hexanoyl-ACP (n-C6:0ACP) + Malonyl-[acyl-carrier protein] -> 3-Oxooctanoyl-[acyl-carrier protein] + acyl carrier protein + CO2 | cytosol | 2.3.1.86 | SBO_2360 or SBO_1968 | -
3OAR80: 3-oxoacyl-[acyl-carrier-protein] reductase (n-C8:0) | 3-Oxooctanoyl-[acyl-carrier protein] + H+ + NADPH <-> (R)-3-Hydroxyoctanoyl-[acyl-carrier protein] + NADP+ | cytosol | 1.1.1.100, 2.3.1.-, 2.3.1.85 | SBO_1970 | -
3HAD80: 3-hydroxyacyl-[acyl-carrier-protein] dehydratase (n-C8:0) | (R)-3-Hydroxyoctanoyl-[acyl-carrier protein] -> H2O + trans-Oct-2-enoyl-[acyl-carrier protein] | cytosol | 2.3.1.-, 2.3.1.85, 2.3.1.86 | SBO_2277 or SBO_0168 | -
EAR80x: enoyl-[acyl-carrier-protein] reductase (NADH) (n-C8:0) | H+ + NADH + trans-Oct-2-enoyl-[acyl-carrier protein] -> NAD+ + Octanoyl-ACP (n-C8:0ACP) | cytosol | 2.3.1.- | SBO_1774 | -
3OAS100: 3-oxoacyl-[acyl-carrier-protein] synthase (n-C10:0) | H+ + Malonyl-[acyl-carrier protein] + Octanoyl-ACP (n-C8:0ACP) -> 3-Oxodecanoyl-[acyl-carrier protein] + acyl carrier protein + CO2 | cytosol | 2.3.1.86 | SBO_2360 or SBO_1968 | -
3OAR100: 3-oxoacyl-[acyl-carrier-protein] reductase (n-C10:0) | 3-Oxodecanoyl-[acyl-carrier protein] + H+ + NADPH <-> (R)-3-Hydroxydecanoyl-[acyl-carrier protein] + NADP+ | cytosol | 1.1.1.100, 2.3.1.-, 2.3.1.85 | SBO_1970 | -
3HAD100: 3-hydroxyacyl-[acyl-carrier-protein] dehydratase (n-C10:0) | (R)-3-Hydroxydecanoyl-[acyl-carrier protein] -> H2O + trans-Dec-2-enoyl-[acyl-carrier protein] | cytosol | 2.3.1.-, 2.3.1.85, 2.3.1.86 | SBO_2277 or SBO_0168 | -
EAR100x: enoyl-[acyl-carrier-protein] reductase (NADH) (n-C10:0) | H+ + NADH + trans-Dec-2-enoyl-[acyl-carrier protein] -> Decanoyl-ACP (n-C10:0ACP) + NAD+ | cytosol | 2.3.1.- | SBO_1774 | -
3OAS120: 3-oxoacyl-[acyl-carrier-protein] synthase (n-C12:0) | Decanoyl-ACP (n-C10:0ACP) + H+ + Malonyl-[acyl-carrier protein] -> 3-Oxododecanoyl-[acyl-carrier protein] + acyl carrier protein + CO2 | cytosol | 2.3.1.86 | SBO_1968 or SBO_2360 | -
3OAR120: 3-oxoacyl-[acyl-carrier-protein] reductase (n-C12:0) | 3-Oxododecanoyl-[acyl-carrier protein] + H+ + NADPH <-> (R)-3-Hydroxydodecanoyl-[acyl-carrier protein] + NADP+ | cytosol | 1.1.1.100, 2.3.1.-, 2.3.1.85 | SBO_1970 | -
3HAD120: 3-hydroxyacyl-[acyl-carrier-protein] dehydratase (n-C12:0) | (R)-3-Hydroxydodecanoyl-[acyl-carrier protein] -> H2O + trans-Dodec-2-enoyl-[acyl-carrier protein] | cytosol | 2.3.1.-, 2.3.1.85, 2.3.1.86 | SBO_0168 or SBO_2277 | -
EAR120x: enoyl-[acyl-carrier-protein] reductase (NADH) (n-C12:0) | H+ + NADH + trans-Dodec-2-enoyl-[acyl-carrier protein] -> Dodecanoyl-ACP (n-C12:0ACP) + NAD+ | cytosol | 2.3.1.- | SBO_1774 | -
3OAS140: 3-oxoacyl-[acyl-carrier-protein] synthase (n-C14:0) | Dodecanoyl-ACP (n-C12:0ACP) + H+ + Malonyl-[acyl-carrier protein] -> 3-Oxotetradecanoyl-[acyl-carrier protein] + acyl carrier protein + CO2 | cytosol | 2.3.1.86 | SBO_2360 or SBO_1968 | -
3OAR140: 3-oxoacyl-[acyl-carrier-protein] reductase (n-C14:0) | 3-Oxotetradecanoyl-[acyl-carrier protein] + H+ + NADPH <-> (R)-3-Hydroxytetradecanoyl-[acyl-carrier protein] + NADP+ | cytosol | 1.1.1.100, 2.3.1.-, 2.3.1.85 | SBO_1970 | -
3HAD140: 3-hydroxyacyl-[acyl-carrier-protein] dehydratase (n-C14:0) | (R)-3-Hydroxytetradecanoyl-[acyl-carrier protein] -> H2O + trans-Tetradec-2-enoyl-[acyl-carrier protein] | cytosol | 2.3.1.-, 2.3.1.85, 2.3.1.86 | SBO_2277 or SBO_0168 | -
EAR140x: enoyl-[acyl-carrier-protein] reductase (NADH) (n-C14:0) | H+ + NADH + trans-Tetradec-2-enoyl-[acyl-carrier protein] -> Myristoyl-ACP (n-C14:0ACP) + NAD+ | cytosol | 2.3.1.- | SBO_1774 | -
3OAS160: 3-oxoacyl-[acyl-carrier-protein] synthase (n-C16:0) | H+ + Malonyl-[acyl-carrier protein] + Myristoyl-ACP (n-C14:0ACP) -> 3-Oxohexadecanoyl-[acyl-carrier protein] + acyl carrier protein + CO2 | cytosol | 2.3.1.86 | SBO_2360 or SBO_1968 | -
3OAR160: 3-oxoacyl-[acyl-carrier-protein] reductase (n-C16:0) | 3-Oxohexadecanoyl-[acyl-carrier protein] + H+ + NADPH <-> R-3-hydroxypalmitoyl-[acyl-carrier protein] + NADP+ | cytosol | 1.1.1.100, 2.3.1.-, 2.3.1.85 | SBO_1970 | -
3HAD160: 3-hydroxyacyl-[acyl-carrier-protein] dehydratase (n-C16:0) | R-3-hydroxypalmitoyl-[acyl-carrier protein] -> H2O + trans-Hexadec-2-enoyl-[acyl-carrier protein] | cytosol | 2.3.1.-, 2.3.1.85, 2.3.1.86 | SBO_2277 or SBO_0168 | -
EAR160x: enoyl-[acyl-carrier-protein] reductase (NADH) (n-C16:0) | H+ + NADH + trans-Hexadec-2-enoyl-[acyl-carrier protein] -> NAD+ + Palmitoyl-ACP (n-C16:0ACP) | cytosol | 1.3.1.9 | SBO_1774 | -
3OAS180: 3-oxoacyl-[acyl-carrier-protein] synthase (n-C18:0) | H+ + Malonyl-[acyl-carrier protein] + Palmitoyl-ACP (n-C16:0ACP) -> 3-Oxooctadecanoyl-[acyl-carrier protein] + acyl carrier protein + CO2 | cytosol | 2.3.1.41 | SBO_1968 or SBO_2360 | -
3OAR180: 3-oxoacyl-[acyl-carrier-protein] reductase (n-C18:0) | 3-Oxooctadecanoyl-[acyl-carrier protein] + H+ + NADPH <-> (R)-3-Hydroxyoctadecanoyl-[acyl-carrier protein] + NADP+ | cytosol | 1.1.1.100 | SBO_1970 | -
3HAD180: 3-hydroxyacyl-[acyl-carrier-protein] dehydratase (n-C18:0) | (R)-3-Hydroxyoctadecanoyl-[acyl-carrier protein] -> H2O + trans-octadec-2-enoyl-[acyl-carrier protein] | cytosol | 2.3.1.-, 4.2.1.-, 4.2.1.61 | SBO_2277 or SBO_0168 | -
EAR180x: enoyl-[acyl-carrier-protein] reductase (NADH) (n-C18:0) | H+ + NADH + trans-octadec-2-enoyl-[acyl-carrier protein] -> NAD+ + Octadecanoyl-ACP (n-C18:0ACP) | cytosol | 1.3.1.9 | SBO_1774 | -
EAR180y: enoyl-[acyl-carrier-protein] reductase (NADPH) (n-C18:0) | H+ + NADPH + trans-octadec-2-enoyl-[acyl-carrier protein] -> NADP+ + Octadecanoyl-ACP (n-C18:0ACP) | cytosol | 1.3.1.10 | SBO_1774 | -
AACPS1: acyl-[acyl-carrier-protein] synthetase (n-C14:0) | acyl carrier protein + ATP + tetradecanoate (n-C14:0) -> AMP + Myristoyl-ACP (n-C14:0ACP) + Diphosphate | cytosol | 6.2.1.20 | SBO_2728 and SBO_1969 | -
FA140ACPHi: fatty-acyl-ACP hydrolase | H2O + Myristoyl-ACP (n-C14:0ACP) -> acyl carrier protein + H+ + tetradecanoate (n-C14:0) | cytosol | 3.1.2.14 | SBO_0298 | -
AACPS2: acyl-[acyl-carrier-protein] synthetase  (n-C14:1) | acyl carrier protein + ATP + tetradecenoate (n-C14:1) -> AMP + Diphosphate + cis-tetradec-7-enoyl-[acyl-carrier protein] (n-C14:1) | cytosol | 6.2.1.20 | SBO_2728 and SBO_1969 | -
3OAS161: 3-oxoacyl-[acyl-carrier-protein] synthase (n-C16:1) | H+ + Malonyl-[acyl-carrier protein] + cis-tetradec-7-enoyl-[acyl-carrier protein] (n-C14:1) -> 3-oxo-cis-palm-9-eoyl-[acyl-carrier protein] + acyl carrier protein + CO2 | cytosol | 2.3.1.41 | SBO_2360 | -
3OAR161: 3-oxoacyl-[acyl-carrier-protein] reductase (n-C16:1) | 3-oxo-cis-palm-9-eoyl-[acyl-carrier protein] + H+ + NADPH -> (R)-3-hydroxy-cis-palm-9-eoyl-[acyl-carrier protein] + NADP+ | cytosol | 1.1.1.100 | SBO_1970 | -
3HAD161: 3-hydroxyacyl-[acyl-carrier-protein] dehydratase (n-C16:1) | (R)-3-hydroxy-cis-palm-9-eoyl-[acyl-carrier protein] -> H2O + trans-3-cis-9-palmitoleoyl-[acyl-carrier protein] | cytosol | 4.2.1.61 | SBO_0168 or SBO_2277 | -
EAR161x: enoyl-[acyl-carrier-protein] reductase (NADH) (n-C16:1) | H+ + NADH + trans-3-cis-9-palmitoleoyl-[acyl-carrier protein] -> cis-hexadec-9-enoyl-[acyl-carrier protein] (n-C16:1) + NAD+ | cytosol | 1.3.1.9 | SBO_1774 | -
3OAS181: 3-oxoacyl-[acyl-carrier-protein] synthase (n-C18:1) | H+ + cis-hexadec-9-enoyl-[acyl-carrier protein] (n-C16:1) + Malonyl-[acyl-carrier protein] -> 3-oxo-cis-vacc-11-enoyl-[acyl-carrier protein] + acyl carrier protein + CO2 | cytosol | 2.3.1.179 | SBO_1968 | -
3OAR181: 3-oxoacyl-[acyl-carrier-protein] reductase (n-C18:1) | 3-oxo-cis-vacc-11-enoyl-[acyl-carrier protein] + H+ + NADPH -> (R)-3-hydroxy-cis-vacc-11-enoyl-[acyl-carrier protein] + NADP+ | cytosol | 1.1.1.100 | SBO_1970 | -
3HAD181: 3-hydroxyacyl-[acyl-carrier-protein] dehydratase (n-C18:1) | (R)-3-hydroxy-cis-vacc-11-enoyl-[acyl-carrier protein] -> H2O + trans-3-cis-11-vacceoyl-[acyl-carrier protein] | cytosol | 4.2.1.61 | SBO_2277 or SBO_0168 | -
EAR181x: enoyl-[acyl-carrier-protein] reductase (NADH) (n-C18:1) | H+ + NADH + trans-3-cis-11-vacceoyl-[acyl-carrier protein] -> NAD+ + cis-octadec-11-enoyl-[acyl-carrier protein] (n-C18:1) | cytosol | 1.3.1.9 | SBO_1774 | -
EAR181y: enoyl-[acyl-carrier-protein] reductase (NADPH) (n-C18:1) | H+ + NADPH + trans-3-cis-11-vacceoyl-[acyl-carrier protein] -> NADP+ + cis-octadec-11-enoyl-[acyl-carrier protein] (n-C18:1) | cytosol | 1.3.1.10 | SBO_1774 | -
AACPS3: acyl-[acyl-carrier-protein] synthetase  (n-C16:0) | acyl carrier protein + ATP + Hexadecanoate (n-C16:0) -> AMP + Palmitoyl-ACP (n-C16:0ACP) + Diphosphate | cytosol | 6.2.1.20 | SBO_2728 and SBO_1969 | -
FA160ACPHi: fatty-acyl-ACP hydrolase | H2O + Palmitoyl-ACP (n-C16:0ACP) -> acyl carrier protein + H+ + Hexadecanoate (n-C16:0) | cytosol | 3.1.2.14 | SBO_0298 | -
AACPS4: acyl-[acyl-carrier-protein] synthetase  (n-C16:1) | acyl carrier protein + ATP + Hexadecenoate (n-C16:1) -> AMP + cis-hexadec-9-enoyl-[acyl-carrier protein] (n-C16:1) + Diphosphate | cytosol | - | SBO_2728 and SBO_1969 | -
FA161ACPHi: fatty-acyl-ACP hydrolase | H2O + cis-hexadec-9-enoyl-[acyl-carrier protein] (n-C16:1) -> acyl carrier protein + H+ + Hexadecenoate (n-C16:1) | cytosol | 3.1.2.14 | SBO_0298 | -
AACPS5: acyl-[acyl-carrier-protein] synthetase  (n-C18:1) | acyl carrier protein + ATP + octadecenoate (n-C18:1) -> AMP + cis-octadec-11-enoyl-[acyl-carrier protein] (n-C18:1) + Diphosphate | cytosol | - | SBO_2728 and SBO_1969 | -
AACPS6: acyl-[acyl-carrier-protein] synthetase  (n-C18:0) | acyl carrier protein + ATP + octadecanoate (n-C18:0) -> AMP + Octadecanoyl-ACP (n-C18:0ACP) + Diphosphate | cytosol | 6.2.1.20 | SBO_2728 and SBO_1969 | -
AACPS7: acyl-[acyl-carrier-protein] synthetase  (n-C12:0) | acyl carrier protein + ATP + Dodecanoate (n-C12:0) -> AMP + Dodecanoyl-ACP (n-C12:0ACP) + Diphosphate | cytosol | 6.2.1. | SBO_2728 and SBO_1969 | -
FA120ACPHi: fatty-acyl-ACP hydrolase | Dodecanoyl-ACP (n-C12:0ACP) + H2O -> acyl carrier protein + Dodecanoate (n-C12:0) + H+ | cytosol | 3.1.2.21 | SBO_0298 | -
AACPS8: acyl-[acyl-carrier-protein] synthetase  (n-C10:0) | acyl carrier protein + ATP + Decanoate (n-C10:0) -> AMP + Decanoyl-ACP (n-C10:0ACP) + Diphosphate | cytosol | 6.2.1.20 | SBO_2728 and SBO_1969 | -
FA100ACPHi: fatty-acyl-ACP hydrolase | Decanoyl-ACP (n-C10:0ACP) + H2O -> acyl carrier protein + Decanoate (n-C10:0) + H+ | cytosol | 3.1.2.21 | SBO_0298 | -
AACPS9: acyl-[acyl-carrier-protein] synthetase  (n-C8:0) | acyl carrier protein + ATP + octanoate (n-C8:0) -> AMP + Octanoyl-ACP (n-C8:0ACP) + Diphosphate | cytosol | 6.2.1. | SBO_2728 and SBO_1969 | -
FA80ACPHi: fatty-acyl-ACP hydrolase | H2O + Octanoyl-ACP (n-C8:0ACP) -> acyl carrier protein + H+ + octanoate (n-C8:0) | cytosol | 3.1.2.21 | SBO_0298 | -
EAR161y: enoyl-[acyl-carrier-protein] reductase (NADPH) (n-C16:1) | H+ + NADPH + trans-3-cis-9-palmitoleoyl-[acyl-carrier protein] -> cis-hexadec-9-enoyl-[acyl-carrier protein] (n-C16:1) + NADP+ | cytosol | 1.3.1.10 | SBO_1774 | -
FA141ACPHi: fatty-acyl-ACP hydrolase | H2O + cis-tetradec-7-enoyl-[acyl-carrier protein] (n-C14:1) -> acyl carrier protein + H+ + tetradecenoate (n-C14:1) | cytosol | 3.1.2.14 | SBO_0298 | -
EAR160y: enoyl-[acyl-carrier-protein] reductase (NADPH) (n-C16:0) | H+ + NADPH + trans-Hexadec-2-enoyl-[acyl-carrier protein] -> NADP+ + Palmitoyl-ACP (n-C16:0ACP) | cytosol | 1.3.1.10 | SBO_1774 | -
EAR140y: enoyl-[acyl-carrier-protein] reductase (NADPH) (n-C14:0) | H+ + NADPH + trans-Tetradec-2-enoyl-[acyl-carrier protein] -> Myristoyl-ACP (n-C14:0ACP) + NADP+ | cytosol | 2.3.1.86 | SBO_1774 | -
EAR120y: enoyl-[acyl-carrier-protein] reductase (NADPH) (n-C12:0) | H+ + NADPH + trans-Dodec-2-enoyl-[acyl-carrier protein] -> Dodecanoyl-ACP (n-C12:0ACP) + NADP+ | cytosol | 2.3.1.86 | SBO_1774 | -
EAR100y: enoyl-[acyl-carrier-protein] reductase (NADPH) (n-C10:0) | H+ + NADPH + trans-Dec-2-enoyl-[acyl-carrier protein] -> Decanoyl-ACP (n-C10:0ACP) + NADP+ | cytosol | 2.3.1.86 | SBO_1774 | -
T2DECAI: trans-2-decenoyl-ACP isomerase | trans-Dec-2-enoyl-[acyl-carrier protein] <-> cis-dec-3-enoyl-[acyl-carrier protein] (n-C10:1) | cytosol | - | SBO_2277 | -
3OAS121: 3-oxoacyl-[acyl-carrier-protein] synthase (n-C12:1) | cis-dec-3-enoyl-[acyl-carrier protein] (n-C10:1) + H+ + Malonyl-[acyl-carrier protein] -> 3-oxo-cis-dodec-5-enoyl-[acyl-carrier protein] + acyl carrier protein + CO2 | cytosol | 2.3.1.41 | SBO_2360 | -
3OAR121: 3-oxoacyl-[acyl-carrier-protein] reductase (n-C12:1) | 3-oxo-cis-dodec-5-enoyl-[acyl-carrier protein] + H+ + NADPH -> (R)-3-hydroxy-cis-dodec-5-enoyl-[acyl-carrier protein] + NADP+ | cytosol | 1.1.1.100 | SBO_1970 | -
3HAD121: 3-hydroxyacyl-[acyl-carrier-protein] dehydratase (n-C12:1) | (R)-3-hydroxy-cis-dodec-5-enoyl-[acyl-carrier protein] -> H2O + trans-3-cis-5-dodecenoyl-[acyl-carrier protein] | cytosol | 4.2.1.61 | SBO_0168 or SBO_2277 | -
EAR121x: enoyl-[acyl-carrier-protein] reductase (NADH) (n-C12:1) | H+ + NADH + trans-3-cis-5-dodecenoyl-[acyl-carrier protein] -> cis-dodec-5-enoyl-[acyl-carrier protein] (n-C12:1) + NAD+ | cytosol | 1.3.1.9 | SBO_1774 | -
3OAS141: 3-oxoacyl-[acyl-carrier-protein] synthase (n-C14:1) | cis-dodec-5-enoyl-[acyl-carrier protein] (n-C12:1) + H+ + Malonyl-[acyl-carrier protein] -> 3-oxo-cis-myristol-7-eoyl-[acyl-carrier protein] + acyl carrier protein + CO2 | cytosol | 2.3.1.41 | SBO_2360 | -
3OAR141: 3-oxoacyl-[acyl-carrier-protein] reductase (n-C14:1) | 3-oxo-cis-myristol-7-eoyl-[acyl-carrier protein] + H+ + NADPH -> (R)-3-hydroxy-cis-myristol-7-eoyl-[acyl-carrier protein] + NADP+ | cytosol | 1.1.1.100 | SBO_1970 | -
3HAD141: 3-hydroxyacyl-[acyl-carrier-protein] dehydratase (n-C14:1) | (R)-3-hydroxy-cis-myristol-7-eoyl-[acyl-carrier protein] -> H2O + trans-3-cis-7-myristoleoyl-[acyl-carrier protein] | cytosol | 4.2.1.61 | SBO_2277 or SBO_0168 | -
EAR141x: enoyl-[acyl-carrier-protein] reductase (NADH) (n-C14:1) | H+ + NADH + trans-3-cis-7-myristoleoyl-[acyl-carrier protein] -> NAD+ + cis-tetradec-7-enoyl-[acyl-carrier protein] (n-C14:1) | cytosol | 1.3.1.9 | SBO_1774 | -
EAR141y: enoyl-[acyl-carrier-protein] reductase (NADPH) (n-C14:1) | H+ + NADPH + trans-3-cis-7-myristoleoyl-[acyl-carrier protein] -> NADP+ + cis-tetradec-7-enoyl-[acyl-carrier protein] (n-C14:1) | cytosol | 1.3.1.10 | SBO_1774 | -
EAR121y: enoyl-[acyl-carrier-protein] reductase (NADPH) (n-C12:1) | H+ + NADPH + trans-3-cis-5-dodecenoyl-[acyl-carrier protein] -> cis-dodec-5-enoyl-[acyl-carrier protein] (n-C12:1) + NADP+ | cytosol | 1.3.1.10 | SBO_1774 | -
EAR80y: enoyl-[acyl-carrier-protein] reductase (NADPH) (n-C8:0) | H+ + NADPH + trans-Oct-2-enoyl-[acyl-carrier protein] -> NADP+ + Octanoyl-ACP (n-C8:0ACP) | cytosol | 2.3.1.86 | SBO_1774 | -
EAR60y: enoyl-[acyl-carrier-protein] reductase (NADPH) (n-C6:0) | H+ + NADPH + trans-Hex-2-enoyl-[acyl-carrier protein] -> Hexanoyl-ACP (n-C6:0ACP) + NADP+ | cytosol | 2.3.1.86 | SBO_1774 | -
EAR40y: enoyl-[acyl-carrier-protein] reductase (NADPH) (n-C4:0) | But-2-enoyl-[acyl-carrier protein] + H+ + NADPH -> Butyryl-ACP (n-C4:0ACP) + NADP+ | cytosol | 2.3.1.86 | SBO_1774 | -
ALAALAr: D-alanine-D-alanine ligase (reversible) | 2 D-Alanine + ATP <-> ADP + D-Alanyl-D-alanine + H+ + Phosphate | cytosol | 6.3.2.4 | SBO_0276 or SBO_0080 | -
UGMDDS: UDP-N-acetylmuramoyl-L-alanyl-D-glutamyl-meso-2,6-diaminopimeloyl-D-alanyl-D-alanine synthetase | D-Alanyl-D-alanine + ATP + UDP-N-acetylmuramoyl-L-alanyl-D-gamma-glutamyl-meso-2,6-diaminopimelate -> ADP + H+ + Phosphate + UDP-N-acetylmuramoyl-L-alanyl-D-glutamyl-meso-2,6-diaminopimeloyl-D-alanyl-D-alanine | cytosol | 6.3.2.10 | SBO_0074 | -
PAPPT3: phospho-N-acetylmuramoyl-pentapeptide-transferase (meso-2,6-diaminopimelate) | Undecaprenyl phosphate + UDP-N-acetylmuramoyl-L-alanyl-D-glutamyl-meso-2,6-diaminopimeloyl-D-alanyl-D-alanine -> Undecaprenyl-diphospho-N-acetylmuramoyl-L-alanyl-D-glutamyl-meso-2,6-diaminopimeloyl-D-alanyl-D-alanine + UMP | cytosol | 2.7.8.13 | SBO_0075 | -
UAGPT3: UDP-N-acetylglucosamine-N-acetylmuramyl-(pentapeptide)pyrophosphoryl-undecaprenol N-acetylglucosamine transferase | UDP-N-acetyl-D-glucosamine + Undecaprenyl-diphospho-N-acetylmuramoyl-L-alanyl-D-glutamyl-meso-2,6-diaminopimeloyl-D-alanyl-D-alanine -> H+ + Undecaprenyl-diphospho-N-acetylmuramoyl-(N-acetylglucosamine)-L-ala-D-glu-meso-2,6-diaminopimeloyl-D-ala-D-ala + UDP | cytosol | 2.4.1.227 | SBO_0078 | -
ETHAAL: Ethanolamine ammonia-lyase | Ethanolamine -> Acetaldehyde + Ammonium | cytosol | 4.3.1.7 | SBO_2465 and SBO_2468 | -
FACOAL100t2pp: fatty-acid-CoA ligase (decanoate transport via vectoral Co-A coupling) | ATP [cytosol] + CoA [cytosol] + Decanoate (n-C10:0) [periplasm] + H+ [periplasm] -> AMP [cytosol] + Decanoyl-CoA (n-C10:0CoA) [cytosol] + H+ [cytosol] + Diphosphate [cytosol] | several | - | SBO_1283 or fadK | -
FACOAE100: fatty-acid-CoA thioesterase (decanoate) | Decanoyl-CoA (n-C10:0CoA) + H2O -> CoA + Decanoate (n-C10:0) + H+ | cytosol | 3.1.2.2 | SBO_0347 | -
FACOAL120t2pp: fatty-acid-CoA ligase (dodecanoate transport via vectoral Co-A coupling) | ATP [cytosol] + CoA [cytosol] + Dodecanoate (n-C12:0) [periplasm] + H+ [periplasm] -> AMP [cytosol] + Dodecanoyl-CoA (n-C12:0CoA) [cytosol] + H+ [cytosol] + Diphosphate [cytosol] | several | - | fadK or SBO_1283 | -
FACOAE120: fatty-acid-CoA thioesterase (dodecanoate) | Dodecanoyl-CoA (n-C12:0CoA) + H2O -> CoA + Dodecanoate (n-C12:0) + H+ | cytosol | 3.1.2.2 | SBO_0347 | -
FACOAL140t2pp: fatty-acid-CoA ligase (tetradecanoate transport via vectoral Co-A coupling) | ATP [cytosol] + CoA [cytosol] + H+ [periplasm] + tetradecanoate (n-C14:0) [periplasm] -> AMP [cytosol] + H+ [cytosol] + Diphosphate [cytosol] + Tetradecanoyl-CoA (n-C14:0CoA) [cytosol] | several | - | fadK or SBO_1283 | -
FACOAE140: fatty-acid-CoA thioesterase (tetradecanoate) | H2O + Tetradecanoyl-CoA (n-C14:0CoA) -> CoA + H+ + tetradecanoate (n-C14:0) | cytosol | 3.1.2.2 | SBO_0347 | -
FACOAL141t2pp: fatty-acid-CoA ligase (tetradecenoate transport via vectoral Co-A coupling) | ATP [cytosol] + CoA [cytosol] + H+ [periplasm] + tetradecenoate (n-C14:1) [periplasm] -> AMP [cytosol] + H+ [cytosol] + Diphosphate [cytosol] + Tetradecenoyl-CoA (n-C14:1CoA) [cytosol] | several | - | fadK or SBO_1283 | -
FACOAE141: fatty-acid-CoA thioesterase (tetradecenoate) | H2O + Tetradecenoyl-CoA (n-C14:1CoA) -> CoA + H+ + tetradecenoate (n-C14:1) | cytosol | - | SBO_0347 | -
FACOAL160t2pp: fatty-acid-CoA ligase (hexadecanoate transport via vectoral Co-A coupling) | ATP [cytosol] + CoA [cytosol] + H+ [periplasm] + Hexadecanoate (n-C16:0) [periplasm] -> AMP [cytosol] + H+ [cytosol] + Palmitoyl-CoA (n-C16:0CoA) [cytosol] + Diphosphate [cytosol] | several | - | fadK or SBO_1283 | -
FACOAE160: fatty-acid-CoA thioesterase (hexadecanoate) | H2O + Palmitoyl-CoA (n-C16:0CoA) -> CoA + H+ + Hexadecanoate (n-C16:0) | cytosol | 3.1.2.2, 3.1.2.22 | SBO_0347 | -
FACOAL161t2pp: fatty-acid-CoA ligase (hexadecenoate transport via vectoral Co-A coupling) | ATP [cytosol] + CoA [cytosol] + H+ [periplasm] + Hexadecenoate (n-C16:1) [periplasm] -> AMP [cytosol] + H+ [cytosol] + Hexadecenoyl-CoA (n-C16:1CoA) [cytosol] + Diphosphate [cytosol] | several | - | SBO_1283 or fadK | -
FACOAE161: fatty-acid-CoA thioesterase (hexadecenoate) | H2O + Hexadecenoyl-CoA (n-C16:1CoA) -> CoA + H+ + Hexadecenoate (n-C16:1) | cytosol | - | SBO_0347 | -
FACOAL180t2pp: fatty-acid-CoA ligase (octadecanoate transport via vectoral Co-A coupling) | ATP [cytosol] + CoA [cytosol] + H+ [periplasm] + octadecanoate (n-C18:0) [periplasm] -> AMP [cytosol] + H+ [cytosol] + Diphosphate [cytosol] + Stearoyl-CoA (n-C18:0CoA) [cytosol] | several | - | fadK or SBO_1283 | -
FACOAE180: fatty-acid-CoA thioesterase (octadecanoate) | H2O + Stearoyl-CoA (n-C18:0CoA) -> CoA + H+ + octadecanoate (n-C18:0) | cytosol | 3.1.2.2 | SBO_0347 | -
FACOAL181t2pp: fatty-acid-CoA ligase (octadecenoate transport via vectoral Co-A coupling) | ATP [cytosol] + CoA [cytosol] + H+ [periplasm] + octadecenoate (n-C18:1) [periplasm] -> AMP [cytosol] + H+ [cytosol] + Octadecenoyl-CoA (n-C18:1CoA) [cytosol] + Diphosphate [cytosol] | several | - | SBO_1283 or fadK | -
FACOAE181: fatty-acid-CoA thioesterase (octadecenoate) | H2O + Octadecenoyl-CoA (n-C18:1CoA) -> CoA + H+ + octadecenoate (n-C18:1) | cytosol | - | SBO_0347 | -
FACOAL60t2pp: fatty-acid-CoA ligase (hexanoate transport via vectoral Co-A coupling) | ATP [cytosol] + CoA [cytosol] + H+ [periplasm] + Hexanoate (n-C6:0) [periplasm] -> AMP [cytosol] + H+ [cytosol] + Hexanoyl-CoA (n-C6:0CoA) [cytosol] + Diphosphate [cytosol] | several | - | SBO_1283 or fadK | -
FACOAE60: fatty-acid-CoA thioesterase (hexanoate) | H2O + Hexanoyl-CoA (n-C6:0CoA) -> CoA + H+ + Hexanoate (n-C6:0) | cytosol | - | SBO_0347 | -
FACOAL80t2pp: fatty-acid-CoA ligase (octanoate transport via vectoral Co-A coupling) | ATP [cytosol] + CoA [cytosol] + H+ [periplasm] + octanoate (n-C8:0) [periplasm] -> AMP [cytosol] + H+ [cytosol] + Octanoyl-CoA (n-C8:0CoA) [cytosol] + Diphosphate [cytosol] | several | - | SBO_1283 or fadK | -
FACOAE80: fatty-acid-CoA thioesterase (octanoate) | H2O + Octanoyl-CoA (n-C8:0CoA) -> CoA + H+ + octanoate (n-C8:0) | cytosol | - | SBO_0347 | -
G1PACT: glucosamine-1-phosphate N-acetyltransferase | Acetyl-CoA + D-Glucosamine 1-phosphate -> N-Acetyl-D-glucosamine 1-phosphate + CoA + H+ | cytosol | 2.3.1.157, 2.3.1.4 | SBO_3757 | -
UAGDP: UDP-N-acetylglucosamine diphosphorylase | N-Acetyl-D-glucosamine 1-phosphate + H+ + UTP -> Diphosphate + UDP-N-acetyl-D-glucosamine | cytosol | 2.7.7.23 | SBO_3757 | -
ACGAMT: UDP-N-acetylglucosamine:undecaprenylphosphate N-acetylglucosamine -1-phosphate transferase | UDP-N-acetyl-D-glucosamine + Undecaprenyl phosphate -> UMP + Undecaprenyl diphospho N-acetyl-glucosamine | cytosol | - | SBO_3795 | -
ACMAMUT: UDP-N-acetyl-D-mannosaminuronic acid transferase | UDP-N-acetyl-D-mannosaminouronate + Undecaprenyl diphospho N-acetyl-glucosamine -> H+ + UDP + Undecaprenyl-diphospho-N-acetylglucosamine-N-acetylmannosaminuronate | cytosol | 2.4.1.180 | SBO_3806 | -
AADDGT: dTDP-N-4-acetamido-4,6-dideoxy-D-galactose transferase | dTDP-4-acetamido-4,6-dideoxy-D-galactose + Undecaprenyl-diphospho-N-acetylglucosamine-N-acetylmannosaminuronate -> dTDP + H+ + Undecaprenyl-diphospho N-acetylglucosamine-N-acetylmannosaminuronate-N-acetamido-4,6-dideoxy-D-galactose | cytosol | 2.4.1.325 | SBO_3804 | -
UAG2E: UDP-N-acetylglucosamine 2-epimerase | UDP-N-acetyl-D-glucosamine <-> UDP-N-acetyl-D-mannosamine | cytosol | 5.1.3.14 | SBO_3797 | -
UACMAMO: UDP-N-acetyl-D-mannosamine oxidoreductase | H2O + 2 NAD+ + UDP-N-acetyl-D-mannosamine -> 3 H+ + 2 NADH + UDP-N-acetyl-D-mannosaminouronate | cytosol | 1.1.1.336 | SBO_3798 | -
UAGCVT: UDP-N-acetylglucosamine 1-carboxyvinyltransferase | Phosphoenolpyruvate + UDP-N-acetyl-D-glucosamine -> Phosphate + UDP-N-acetyl-3-O-(1-carboxyvinyl)-D-glucosamine | cytosol | 2.5.1.7 | SBO_3193 | -
UAPGR: UDP-N-acetylenolpyruvoylglucosamine reductase | H+ + NADPH + UDP-N-acetyl-3-O-(1-carboxyvinyl)-D-glucosamine -> NADP+ + UDP-N-acetylmuramate | cytosol | 1.3.1.98 | SBO_3992 | -
UAMAS: UDP-N-acetylmuramoyl-L-alanine synthetase | L-Alanine + ATP + UDP-N-acetylmuramate -> ADP + H+ + Phosphate + UDP-N-acetylmuramoyl-L-alanine | cytosol | 6.3.2.8 | SBO_0079 | -
UAMAGS: UDP-N-acetylmuramoyl-L-alanyl-D-glutamate synthetase | ATP + D-Glutamate + UDP-N-acetylmuramoyl-L-alanine -> ADP + H+ + Phosphate + UDP-N-acetylmuramoyl-L-alanyl-D-glutamate | cytosol | 6.3.2.9 | SBO_0076 | -
UAAGDS: UDP-N-acetylmuramoyl-L-alanyl-D-glutamyl-meso-2,6-diaminopimelate synthetase | meso-2,6-Diaminoheptanedioate + ATP + UDP-N-acetylmuramoyl-L-alanyl-D-glutamate -> ADP + H+ + Phosphate + UDP-N-acetylmuramoyl-L-alanyl-D-gamma-glutamyl-meso-2,6-diaminopimelate | cytosol | 6.3.2.13 | SBO_0073 | -
G1PTT: glucose-1-phosphate thymidylyltransferase | dTTP + D-Glucose 1-phosphate + H+ -> dTDPglucose + Diphosphate | cytosol | 2.7.7.24 | SBO_0866 or SBO_3800 | -
TDPGDH: dTDPglucose 4,6-dehydratase | dTDPglucose -> dTDP-4-dehydro-6-deoxy-D-glucose + H2O | cytosol | 4.2.1.46 | SBO_3799 or SBO_0868 | -
TDPAGTA: dTDP-4-amino-4,6-dideoxy-D-glucose transaminase | dTDP-4-dehydro-6-deoxy-D-glucose + L-Glutamate -> 2-Oxoglutarate + dTDP-4-amino-4,6-dideoxy-D-galactose | cytosol | 2.6.1.59 | SBO_3802 | -
TDPADGAT: dTDP-4-amino-4,6-dideoxy-D-glucose acetyltransferase | Acetyl-CoA + dTDP-4-amino-4,6-dideoxy-D-galactose -> CoA + dTDP-4-acetamido-4,6-dideoxy-D-galactose + H+ | cytosol | 2.3.1.210 | SBO_3801 | -
TDPDRE: dTDP 4 dehydrorhamnose 3 5 epimerase | dTDP-4-dehydro-6-deoxy-D-glucose -> dTDP-4-dehydro-6-deoxy-L-mannose | cytosol | 5.1.3.13 | SBO_0865 | -
TDPDRR: dTDP-4-dehydrorhamnose reductase | dTDP-4-dehydro-6-deoxy-L-mannose + H+ + NADPH -> dTDP-L-rhamnose + NADP+ | cytosol | 1.1.1.133 | SBO_0867 | -
GALUi: UTP-glucose-1-phosphate uridylyltransferase (irreversible) | D-Glucose 1-phosphate + H+ + UTP -> Diphosphate + UDPglucose | cytosol | 2.7.7.64, 2.7.7.9 | SBO_1833 | -
UDPGD: UDPglucose 6-dehydrogenase | H2O + 2 NAD+ + UDPglucose -> 3 H+ + 2 NADH + UDP-D-glucuronate | cytosol | 1.1.1.22 | SBO_0857 | -
GF6PTA: glutamine-fructose-6-phosphate transaminase | D-Fructose 6-phosphate + L-Glutamine -> D-Glucosamine 6-phosphate + L-Glutamate | cytosol | 2.6.1.16 | SBO_3758 | -
PGAMT: phosphoglucosamine mutase | D-Glucosamine 1-phosphate <-> D-Glucosamine 6-phosphate | cytosol | 5.4.2.10 | SBO_3206 | -
GLUR: glutamate racemase | D-Glutamate <-> L-Glutamate | cytosol | 5.1.1.3 | SBO_3986 | -
MI1PP: myo-inositol 1-phosphatase | H2O + 1D-myo-Inositol 1-phosphate -> myo-Inositol + Phosphate | cytosol | 3.1.3.25 | SBO_2557 | -
UDCPDP: undecaprenyl-diphosphatase | H2O + Undecaprenyl diphosphate -> H+ + Phosphate + Undecaprenyl phosphate | cytosol | - | SBO_0737 or SBO_1786 or SBO_2913 | -
UPLA4NT: Undecaprenyl phosphate 4-amino-4-deoxy L-arabinose synthase | Undecaprenyl phosphate + uridine 5''-diphospho-{beta}-4-deoxy-4-amino-L-arabinose -> undecaprenyl phosphate-4-amino-4-deoxy-L-arabinose + UDP | cytosol | - | SBO_2291 | -
UDCPDPpp: undecaprenyl-diphosphatase (periplasm) | H2O + Undecaprenyl diphosphate -> H+ + Phosphate + Undecaprenyl phosphate | periplasm | - | SBO_1786 or SBO_2913 or SBO_0737 | -
GDMANE: GDP-4-dehydro-6-deoxy-D-mannose epimerase | GDP-4-dehydro-6-deoxy-D-mannose -> GDP-4-oxo-L-fucose | cytosol | 5 | SBO_0879 | -
GOFUCR: GDP-4-oxo-L-fucose reductase | GDP-4-oxo-L-fucose + H+ + NADPH -> GDP-L-fucose + NADP+ | cytosol | 1.1.1.271 | SBO_0879 | -
GDPMNH: GDP-mannose mannosyl hydrolase | GDP-D-mannose + H2O -> GDP + H+ + D-Mannose | cytosol | - | SBO_0878 | -
GDPMNP: GDP-mannose phyrophosphatase | GDP-D-mannose + H2O -> GMP + 2 H+ + D-Mannose 1-phosphate | cytosol | 3.6.1.-, 3.6.1.21 | SBO_2483 | -
MAN1PT2: mannose-1-phosphate guanylyltransferase (GDP) | GDP + H+ + D-Mannose 1-phosphate -> GDP-D-mannose + Phosphate | cytosol | 2.7.7.22 | SBO_0876 | -
GMAND: GDP-D-mannose dehydratase | GDP-D-mannose -> GDP-4-dehydro-6-deoxy-D-mannose + H2O | cytosol | 4.2.1.47 | SBO_0880 | -

Genes: SBO_2277, SBO_0168, SBO_1970, SBO_2360, SBO_1968, SBO_2728, SBO_1969, SBO_3804, SBO_3795, SBO_3806, SBO_0276, SBO_0080, SBO_1774, SBO_2465, SBO_2468, SBO_0298, SBO_0347, SBO_1283, fadK, SBO_3757, SBO_0866, SBO_3800, SBO_1833, SBO_0879, SBO_0878, SBO_2483, SBO_3758, SBO_3986, SBO_0880, SBO_0876, SBO_2557, SBO_0075, SBO_3206, SBO_3801, SBO_3802, SBO_0867, SBO_3799, SBO_0868, SBO_0073, SBO_3798, SBO_3797, SBO_3193, SBO_0078, SBO_0076, SBO_0079, SBO_3992, SBO_0737, SBO_1786, SBO_2913, SBO_0857, SBO_0074, SBO_2291, SBO_0865